Generated by homology with MetaCyc database (JunGeng/Microbiota-D3): L-proline biosynthesis I
Organism: Bilophila wadsworthia ATCC 49260
3 reactions and 3 genes.

reaction | equation | compartment | EC | gene rule | PMID
glutamate 5-kinase;gamma-glutamyl kinase | ATP + L-glutamate => ADP + gamma-L-glutamyl 5-phosphate | system | 2.7.2.11 | WP_005030501.1 | -
glutamate-5-semialdehyde dehydrogenase;gamma-glutamyl phosphate reductase | gamma-L-glutamyl 5-phosphate + NADPH + H+ => L-glutamate-5-semialdehyde + NADP+ + phosphate | system | 1.2.1.41 | WP_029435846.1 | -
pyrroline-5-carboxylate reductase;PCA reductase | (S)-1-pyrroline-5-carboxylate + NADH-P-OR-NOP + 2 H+ => NAD(P)+ + L-proline | system | 1.5.1.2 | WP_029435860.1 | -